SRR9274623.asm1 (Gibbons-Lab/2021_microbiome_course_data): Transport
Organism: an organism or community that the file does not name
151 reactions and 116 genes.
The model file names no subsystems; reactions are grouped by the subsystem or pathway that their identifiers have in BiGG, VMH, KEGG or MetaCyc, so a group may be only a fragment of its pathway.

reaction | equation | compartment | EC | gene rule | PMID
3MBAt6: 3 methylbutanoic acid transport H symport | 3 methylbutanoic acid [cytosol] + H+ [cytosol] <-> 3 methylbutanoic acid [extracellular space] + H+ [extracellular space] | several | - | - | -
4HBAt: MNXR68734 | 4-Hydroxy-benzyl alcohol [extracellular space] <-> 4-Hydroxy-benzyl alcohol [cytosol] | several | - | - | -
4HPRO_LT_Et: Trans-4-Hydroxy-L-proline transport (transport mechanism unknown - evidence from biolog data) | Trans 4 Hydroxy L proline [extracellular space] <-> Trans 4 Hydroxy L proline [cytosol] | several | - | - | -
5MTRt2: 5 Methylthio D ribose transport inout via proton symport | 5-Methylthio-D-ribose [extracellular space] + H+ [extracellular space] -> 5-Methylthio-D-ribose [cytosol] + H+ [cytosol] | several | - | - | -
ABTt_1: L arabinitol transport via passive diffusion | L Arabinitol [extracellular space] <-> L Arabinitol [cytosol] | several | - | - | -
ACAC_Et: Acetoacetate transport (transport mechanism unknown - evidence from biolog data) | Acetoacetate [extracellular space] <-> Acetoacetate [cytosol] | several | - | - | -
ACGApts: N-Acetyl-D-glucosamine transport via PEP:Pyr PTS | N-Acetyl-D-glucosamine [extracellular space] + Phosphoenolpyruvate [cytosol] -> N-Acetyl-D-glucosamine 6-phosphate [cytosol] + Pyruvate [cytosol] | several | - | k141_18_21 or k141_9_17 or (k141_18_21 and k141_9_17) | -
GALpts: Galactose transport via PTS | D-Galactose [extracellular space] + Phosphoenolpyruvate [cytosol] <-> D-Galactose 6-phosphate [cytosol] + Pyruvate [cytosol] | several | - | k141_9_17 | -
ALAabc: L-alanine transport via ABC system | L-Alanine [extracellular space] + ATP [cytosol] + H2O [cytosol] -> ADP [cytosol] + L-Alanine [cytosol] + H+ [cytosol] + Phosphate [cytosol] | several | - | k141_13_176 or k141_14_201 or k141_14_97 or k141_14_98 or (k141_14_228 and k141_14_229 and k141_14_230 and k141_14_231 and k141_14_232) | -
ARBTpts: Arbutin transport via PEPPyr PTS | Arbutin [extracellular space] + Phosphoenolpyruvate [cytosol] -> Arbutin 6-phosphate [cytosol] + Pyruvate [cytosol] | several | - | k141_9_17 or (k141_18_21 and k141_9_17) | -
ARBabc: L-arabinose transport via ABC system | L-Arabinose [extracellular space] + ATP [cytosol] + H2O [cytosol] -> ADP [cytosol] + L-Arabinose [cytosol] + H+ [cytosol] + Phosphate [cytosol] | several | 3.6.3.17 | k141_36_4 and k141_36_50 | -
ARBt2r: L-arabinose transport via proton symport | L-Arabinose [extracellular space] + H+ [extracellular space] -> L-Arabinose [cytosol] + H+ [cytosol] | several | - | k141_32_16 or k141_36_11 or k141_36_3 | -
ASPabc: L-aspartate transport via ABC system | L-Aspartate [extracellular space] + ATP [cytosol] + H2O [cytosol] -> ADP [cytosol] + L-Aspartate [cytosol] + H+ [cytosol] + Phosphate [cytosol] | several | 3.6.3.21 | k141_13_176 or k141_14_201 or k141_14_96 or k141_14_97 or k141_14_98 or (k141_14_97 and k141_14_98) | -
BALAt2r: Beta Alanine transport in via proton symport | Beta-Alanine [extracellular space] + H+ [extracellular space] -> Beta-Alanine [cytosol] + H+ [cytosol] | several | - | k141_31_76 or k141_33_29 | -
BTNt: Biotin ABC transporter | ATP [cytosol] + Biotin [extracellular space] + H2O [cytosol] -> ADP [cytosol] + Biotin [cytosol] + H+ [cytosol] + Phosphate [cytosol] | several | - | k141_14_68 and k141_33_51 | -
CA2abc1: Calcium efflux  via ABC system | ATP [cytosol] + Calcium [cytosol] + H2O [cytosol] -> ADP [cytosol] + Calcium [extracellular space] + H+ [cytosol] + Phosphate [cytosol] | several | 3.6.3.8 | k141_36_41 | -
CD2abc1: Cadmium transport out via ABC system | ATP [cytosol] + Cadmium [cytosol] + H2O [cytosol] -> ADP [cytosol] + Cadmium [extracellular space] + H+ [cytosol] + Phosphate [cytosol] | several | 3.6.3.3, 3.6.3.46 | k141_24_12 or k141_30_64 | -
CELLBabc: Cellobiose transport via ATP transporter | ATP [cytosol] + Cellobiose [extracellular space] + H2O [cytosol] -> ADP [cytosol] + Cellobiose [cytosol] + H+ [cytosol] + Phosphate [cytosol] | several | - | k141_25_51 | -
CYSabc: L-cysteine transport via ABC system | ATP [cytosol] + L-Cysteine [extracellular space] + H2O [cytosol] -> ADP [cytosol] + L-Cysteine [cytosol] + H+ [cytosol] + Phosphate [cytosol] | several | 3.6.3.21 | k141_13_176 or k141_14_201 or k141_14_97 or k141_14_98 or (k141_14_174 and k141_14_204 and k141_14_97) | -
Clt: Major Facilitator(MFS) TCDB:2.A.1.14.6 | Chloride [extracellular space] <-> Chloride [cytosol] | several | - | k141_30_75 | -
DALAt2r: D-alanine transport via proton symport | D-Alanine [extracellular space] + H+ [extracellular space] -> D-Alanine [cytosol] + H+ [cytosol] | several | - | k141_30_103 or k141_30_96 | -
DEXTRINt2: Dextrin transport in via proton symport | Dextrin [extracellular space] + H+ [extracellular space] -> Dextrin [cytosol] + H+ [cytosol] | several | - | - | -
DIPEPabc1: Dipeptide transport via ABC system  ala asp | Ala L asp L [extracellular space] + ATP [cytosol] + H2O [cytosol] -> ADP [cytosol] + Ala L asp L [cytosol] + H+ [cytosol] + Phosphate [cytosol] | several | - | k141_25_21 and k141_25_51 and k141_25_52 | -
DIPEPabc10: Dipeptide transport via ABC system  gly glu | ATP [cytosol] + Gly glu L [extracellular space] + H2O [cytosol] -> ADP [cytosol] + Gly glu L [cytosol] + H+ [cytosol] + Phosphate [cytosol] | several | - | k141_25_21 and k141_25_51 and k141_25_52 | -
DIPEPabc12: Dipeptide transport via ABC system  met ala | ATP [cytosol] + H2O [cytosol] + Met L ala L C8H16N2O3S [extracellular space] -> ADP [cytosol] + H+ [cytosol] + Met L ala L C8H16N2O3S [cytosol] + Phosphate [cytosol] | several | - | k141_25_21 and k141_25_51 and k141_25_52 | -
DIPEPabc13: Dipeptide transport via ABC system  gly asp | ATP [cytosol] + Gly asp L [extracellular space] + H2O [cytosol] -> ADP [cytosol] + Gly asp L [cytosol] + H+ [cytosol] + Phosphate [cytosol] | several | - | k141_25_21 and k141_25_51 and k141_25_52 | -
DIPEPabc14: Dipeptide transport via ABC system  gly pro L | ATP [cytosol] + Gly pro L C7H12N2O3 [extracellular space] + H2O [cytosol] -> ADP [cytosol] + Gly pro L C7H12N2O3 [cytosol] + H+ [cytosol] + Phosphate [cytosol] | several | - | k141_25_21 and k141_25_51 and k141_25_52 | -
DIPEPabc15: Dipeptide transport via ABC system  cgly | ATP [cytosol] + Cys Gly [extracellular space] + H2O [cytosol] -> ADP [cytosol] + Cys Gly [cytosol] + H+ [cytosol] + Phosphate [cytosol] | several | - | k141_25_21 and k141_25_51 and k141_25_52 | -
DIPEPabc3: Dipeptide transport via ABC system  ala glu | Ala L glu L [extracellular space] + ATP [cytosol] + H2O [cytosol] -> ADP [cytosol] + Ala L glu L [cytosol] + H+ [cytosol] + Phosphate [cytosol] | several | - | k141_25_21 and k141_25_51 and k141_25_52 | -
DIPEPabc8: Dipeptide transport via ABC system  gly asn | ATP [cytosol] + Gly asn L [extracellular space] + H2O [cytosol] -> ADP [cytosol] + Gly asn L [cytosol] + H+ [cytosol] + Phosphate [cytosol] | several | - | k141_25_21 and k141_25_51 and k141_25_52 | -
DSERt2: D-serine transport via proton symport | H+ [extracellular space] + D-Serine [extracellular space] -> H+ [cytosol] + D-Serine [cytosol] | several | - | k141_30_103 or k141_30_96 | -
FE2abc: Iron (II) transport via ABC system | ATP [cytosol] + Fe2+ [extracellular space] + H2O [cytosol] -> ADP [cytosol] + Fe2+ [cytosol] + H+ [cytosol] + Phosphate [cytosol] | several | - | k141_14_53 or k141_25_71 or k141_5_86 | -
FE3abc: Iron (III) transport via ABC system | ATP [cytosol] + Iron (Fe3+) [extracellular space] + H2O [cytosol] -> ADP [cytosol] + Iron (Fe3+) [cytosol] + H+ [cytosol] + Phosphate [cytosol] | several | 3.6.3.30 | k141_13_158 or k141_13_17 or k141_31_11 or k141_5_110 or k141_5_86 | -
FE3t: Ferric iron uptake, plasma membrane | Iron (Fe3+) [extracellular space] <-> Iron (Fe3+) [cytosol] | several | - | k141_30_114 | -
FEDCabc: Iron  III  dicitrate transport via ABC system | ATP [cytosol] + 2 Citrate [extracellular space] + Iron (Fe3+) [extracellular space] + H2O [cytosol] -> ADP [cytosol] + 2 Citrate [cytosol] + Iron (Fe3+) [cytosol] + H+ [cytosol] + Phosphate [cytosol] | several | - | k141_13_158 or k141_13_17 | -
FRUpts: D-fructose transport via PEP:Pyr PTS | D-Fructose [extracellular space] + Phosphoenolpyruvate [cytosol] -> D-Fructose 1-phosphate [cytosol] + Pyruvate [cytosol] | several | - | k141_9_17 | -
FRUt3: D-fructose transport in via proton symport (periplasm) | D-Fructose [periplasm] + H+ [periplasm] -> D-Fructose [cytosol] + H+ [cytosol] | several | - | k141_23_44 | -
GALMAN4abc: Galactomannan transport via ABC system | ATP [cytosol] + Galactomannan(n=4 repeat units mannose, alpha-1,4 man) [extracellular space] + H2O [cytosol] -> ADP [cytosol] + Galactomannan(n=4 repeat units mannose, alpha-1,4 man) [cytosol] + H+ [cytosol] + Phosphate [cytosol] | several | - | k141_25_53 and k141_25_54 | -
GALMAN6abc: Galactomannan transport via ABC system | ATP [cytosol] + Galactomannan(n=6 repeat units mannose, alpha-1,4 man) [extracellular space] + H2O [cytosol] -> ADP [cytosol] + Galactomannan(n=6 repeat units mannose, alpha-1,4 man) [cytosol] + H+ [cytosol] + Phosphate [cytosol] | several | - | k141_25_53 and k141_25_54 | -
GALabc: D-galactose transport via ABC system | ATP [cytosol] + D-Galactose [extracellular space] + H2O [cytosol] -> ADP [cytosol] + D-Galactose [cytosol] + H+ [cytosol] + Phosphate [cytosol] | several | 3.6.3.17 | k141_14_86 or (k141_32_41 and k141_32_42) | -
GALt2: D galactose transport in via proton symport | D-Galactose [extracellular space] + H+ [extracellular space] -> D-Galactose [cytosol] + H+ [cytosol] | several | - | k141_23_4 or k141_23_44 or k141_32_16 | -
GAMpts: D-glucosamine transport via PEP:Pyr PTS | D-Glucosamine [extracellular space] + Phosphoenolpyruvate [cytosol] -> D-Glucosamine 6-phosphate [cytosol] + Pyruvate [cytosol] | several | - | k141_18_21 or k141_9_17 | -
GLCNt2ir: D gluconate transport via proton symport | D Gluconate [extracellular space] + H+ [extracellular space] -> D Gluconate [cytosol] + H+ [cytosol] | several | - | k141_5_102 | -
GLCNt2r: D-gluconate transport via proton symport, reversible | D-Gluconate [extracellular space] + H+ [extracellular space] -> D-Gluconate [cytosol] + H+ [cytosol] | several | - | k141_5_102 | -
GLCabc: D-glucose transport via ABC system | ATP [cytosol] + D-Glucose [extracellular space] + H2O [cytosol] -> ADP [cytosol] + D-Glucose [cytosol] + H+ [cytosol] + Phosphate [cytosol] | several | 3.6.3.17 | (k141_32_41 and k141_32_42) or (k141_36_29 and k141_36_50) or (k141_36_36 and k141_36_4) or (k141_36_29 and k141_36_4 and k141_9_3) | -
GLCpts: D-glucose transport via PEP:Pyr PTS | D-Glucose [extracellular space] + Phosphoenolpyruvate [cytosol] -> D-Glucose 6-phosphate [cytosol] + Pyruvate [cytosol] | several | - | k141_18_21 or k141_9_17 or (k141_18_21 and k141_9_17) | -
GLNabc: L-glutamine transport via ABC system | ATP [cytosol] + L-Glutamine [extracellular space] + H2O [cytosol] -> ADP [cytosol] + L-Glutamine [cytosol] + H+ [cytosol] + Phosphate [cytosol] | several | 3.6.3.21 | k141_13_176 or k141_14_201 or k141_14_65 or k141_14_97 or k141_14_98 or (k141_14_171 and k141_14_65) or (k141_14_173 and k141_14_201) or (k141_14_97 and k141_14_98) or (k141_14_171 and k141_14_173 and k141_14_174 and k141_14_97) or (k141_14_173 and k141_14_94 and k141_14_95 and k141_14_96) | -
GLUCAN2abc: Glucan transport via ATP transporter | ATP [cytosol] + Beta-1,3/1,4-glucan (Barley, n=6, Glc beta1->3,4 Glc) [extracellular space] + H2O [cytosol] -> ADP [cytosol] + Beta-1,3/1,4-glucan (Barley, n=6, Glc beta1->3,4 Glc) [cytosol] + H+ [cytosol] + Phosphate [cytosol] | several | - | - | -
GLUCANabc: Glucan transport via ATP transporter | ATP [cytosol] + Beta-1,3/1,4-glucan (Barley, n=4, Glc beta1->3,4 Glc) [extracellular space] + H2O [cytosol] -> ADP [cytosol] + Beta-1,3/1,4-glucan (Barley, n=4, Glc beta1->3,4 Glc) [cytosol] + H+ [cytosol] + Phosphate [cytosol] | several | - | - | -
GLUabc: L-glutamate transport via ABC system | ATP [cytosol] + L-Glutamate [extracellular space] + H2O [cytosol] -> ADP [cytosol] + L-Glutamate [cytosol] + H+ [cytosol] + Phosphate [cytosol] | several | 3.6.3.21 | k141_13_176 or k141_14_201 or k141_14_96 or k141_14_97 or k141_14_98 or (k141_14_97 and k141_14_98) | -
GLYC3Pabc: Sn-Glycerol 3-phosphate transport via ABC system | ATP [cytosol] + Glycerol 3-phosphate [extracellular space] + H2O [cytosol] -> ADP [cytosol] + Glycerol 3-phosphate [cytosol] + H+ [cytosol] + Phosphate [cytosol] | several | 3.6.3.20 | (k141_32_50 and k141_9_4) or (k141_14_253 and k141_36_29 and k141_9_4) | -
GLYabcpp: Glycine transport via ABC system | ATP [cytosol] + Glycine [periplasm] + H2O [cytosol] -> ADP [cytosol] + Glycine [cytosol] + H+ [cytosol] + Phosphate [cytosol] | several | - | (k141_14_173 and k141_14_94 and k141_14_96) or (k141_14_232 and k141_30_78 and k141_30_79 and k141_30_80 and k141_30_81) | -
GTHRDt2_1: Glutathione transport | ATP [cytosol] + Reduced glutathione [extracellular space] + H2O [cytosol] -> ADP [cytosol] + Reduced glutathione [cytosol] + H+ [cytosol] + Phosphate [cytosol] | several | - | k141_25_21 or (k141_14_174 and k141_14_97) or (k141_25_21 and k141_25_52) or (k141_25_21 and k141_25_52 and k141_25_53) | -
H2St1: H2s transport (diffusion) | Hydrogen sulfide [cytosol] <-> Hydrogen sulfide [extracellular space] | several | - | none (spontaneous) | -
HISabc: L-histidine transport via ABC system | ATP [cytosol] + H2O [cytosol] + L-Histidine [extracellular space] -> ADP [cytosol] + H+ [cytosol] + L-Histidine [cytosol] + Phosphate [cytosol] | several | 3.6.3.21 | k141_13_176 or k141_14_201 or k141_14_93 or k141_14_97 or k141_14_98 | -
HISt2r: L histidine reversible transport via proton symport | H+ [extracellular space] + L-Histidine [extracellular space] -> H+ [cytosol] + L-Histidine [cytosol] | several | - | k141_31_76 | -
HMPPtr: Hydroxymethl pyrimidine phosphate ABC transport | 4-Amino-5-hydroxymethyl-2-methylpyrimidine [extracellular space] + ATP [cytosol] + H2O [cytosol] -> 4-Amino-5-hydroxymethyl-2-methylpyrimidine [cytosol] + ADP [cytosol] + H+ [cytosol] + Phosphate [cytosol] | several | - | k141_33_33 and k141_33_64 | -
HQNt6: Hydroquinone transport inout via proton symport | H+ [extracellular space] + Hydroquinone [extracellular space] <-> H+ [cytosol] + Hydroquinone [cytosol] | several | - | - | -
ILEabc: L-isoleucine transport via ABC system | ATP [cytosol] + H2O [cytosol] + L-Isoleucine [extracellular space] -> ADP [cytosol] + H+ [cytosol] + L-Isoleucine [cytosol] + Phosphate [cytosol] | several | - | k141_13_176 or k141_14_201 or k141_14_97 or k141_14_98 or (k141_14_228 and k141_14_229 and k141_14_230 and k141_14_231 and k141_14_232) | -
ILEt2r: L isoleucine reversible transport via proton symport | H+ [extracellular space] + L-Isoleucine [extracellular space] -> H+ [cytosol] + L-Isoleucine [cytosol] | several | - | k141_14_16 and k141_14_17 | -
INOST_Et: Myo-Inositol transport (transport mechanism unknown - evidence from biolog data) | Myo-Inositol [extracellular space] <-> Myo-Inositol [cytosol] | several | - | - | -
INSTabc: Inositol transport in via ABC transport | ATP [cytosol] + H2O [cytosol] + Myo-Inositol [extracellular space] -> ADP [cytosol] + H+ [cytosol] + Myo-Inositol [cytosol] + Phosphate [cytosol] | several | - | k141_32_42 and k141_36_29 and k141_36_35 | -
INSTt2: Inositol transport in via proton symport | H+ [extracellular space] + Myo-Inositol [extracellular space] -> H+ [cytosol] + Myo-Inositol [cytosol] | several | - | k141_25_42 or k141_32_16 | -
LCTSabc: Lactose transport via ABC system (import) | ATP [cytosol] + H2O [cytosol] + Lactose [extracellular space] -> ADP [cytosol] + H+ [cytosol] + Lactose [cytosol] + Phosphate [cytosol] | several | - | (k141_36_36 and k141_36_4) or (k141_36_36 and k141_9_4) | -
LEUabc: L-leucine transport via ABC system | ATP [cytosol] + H2O [cytosol] + L-Leucine [extracellular space] -> ADP [cytosol] + H+ [cytosol] + L-Leucine [cytosol] + Phosphate [cytosol] | several | - | k141_13_176 or k141_14_201 or k141_14_97 or k141_14_98 or (k141_14_228 and k141_14_229 and k141_14_230 and k141_14_231 and k141_14_232) | -
LEUt4rpp: L-leucine transport in via sodium symport | L-Leucine [periplasm] + Sodium [periplasm] <-> L-Leucine [cytosol] + Sodium [cytosol] | several | - | - | -
LEUt2r: L leucine reversible transport via proton symport | H+ [extracellular space] + L-Leucine [extracellular space] -> H+ [cytosol] + L-Leucine [cytosol] | several | - | k141_14_184 or (k141_14_16 and k141_14_17) | -
LIPOPBt: Lipoate transport via proton symport | H+ [extracellular space] + Lipoate [extracellular space] -> H+ [cytosol] + Lipoate [cytosol] | several | - | k141_15_36 | -
LMN2abc: Laminoribiose transport via ABC-transporter | ATP [cytosol] + H2O [cytosol] + Laminaribiose [extracellular space] -> ADP [cytosol] + H+ [cytosol] + Laminaribiose [cytosol] + Phosphate [cytosol] | several | - | k141_32_41 and k141_32_42 | -
MALTHPabc | ATP [cytosol] + H2O [cytosol] + Maltoheptaose [extracellular space] -> ADP [cytosol] + H+ [cytosol] + Maltoheptaose [cytosol] + Phosphate [cytosol] | several | - | k141_36_29 and k141_36_50 | -
MALTHXabc: Maltohexaose transport via ABC system | ATP [cytosol] + H2O [cytosol] + Maltohexaose [extracellular space] -> ADP [cytosol] + H+ [cytosol] + Maltohexaose [cytosol] + Phosphate [cytosol] | several | - | k141_32_41 and k141_32_42 and k141_36_29 | -
MALTTRabc: Maltotriose transport via ABC system | ATP [cytosol] + H2O [cytosol] + Maltotriose [extracellular space] -> ADP [cytosol] + H+ [cytosol] + Maltotriose [cytosol] + Phosphate [cytosol] | several | 3.6.3 | k141_32_41 or (k141_32_41 and k141_32_42) or (k141_32_41 and k141_32_42 and k141_36_29) | -
MALTabc: Maltose transport via ABC system | ATP [cytosol] + H2O [cytosol] + Maltose [extracellular space] -> ADP [cytosol] + H+ [cytosol] + Maltose [cytosol] + Phosphate [cytosol] | several | 3.6.3.19 | k141_32_41 or k141_36_29 or (k141_32_41 and k141_32_42) or (k141_36_29 and k141_36_50) or (k141_36_36 and k141_36_4) or (k141_36_50 and k141_36_51) or (k141_32_41 and k141_32_42 and k141_32_44) or (k141_36_29 and k141_36_4 and k141_9_3) | -
MALTpts: Maltose transport via PEP:Pyr PTS | Maltose [extracellular space] + Phosphoenolpyruvate [cytosol] -> Maltose 6'-phosphate [cytosol] + Pyruvate [cytosol] | several | - | k141_18_21 or k141_9_17 or (k141_18_21 and k141_9_17) | -
MAL_D_Et: D-Malate transport (transport mechanism unknown - evidence from biolog data) | D-Malate [extracellular space] <-> D-Malate [cytosol] | several | - | - | -
MANpts: D-mannose transport via PEP:Pyr PTS | D-Mannose [extracellular space] + Phosphoenolpyruvate [cytosol] -> D-Mannose 6-phosphate [cytosol] + Pyruvate [cytosol] | several | - | k141_9_17 or (k141_18_21 and k141_9_17) | -
MELIBabc: Melibiose transport via ABC system (import) | ATP [cytosol] + H2O [cytosol] + Melibiose [extracellular space] -> ADP [cytosol] + H+ [cytosol] + Melibiose [cytosol] + Phosphate [cytosol] | several | - | k141_32_41 and k141_32_42 | -
METDabc: D-methionine transport via ABC system | ATP [cytosol] + H2O [cytosol] + D-Methionine [extracellular space] -> ADP [cytosol] + H+ [cytosol] + D-Methionine [cytosol] + Phosphate [cytosol] | several | - | (k141_14_174 and k141_14_201 and k141_14_202) or (k141_33_15 and k141_33_16 and k141_33_17) | -
METSRabc: L methionine R oxide transport via ABC system | ATP [cytosol] + H2O [cytosol] + L methionine R oxide [extracellular space] -> ADP [cytosol] + H+ [cytosol] + L methionine R oxide [cytosol] + Phosphate [cytosol] | several | - | (k141_14_174 and k141_14_201 and k141_14_202) or (k141_33_15 and k141_33_16 and k141_33_17) | -
METSabc: L methionine S oxide transport via ABC system | ATP [cytosol] + H2O [cytosol] + L Methionine S oxide [extracellular space] -> ADP [cytosol] + H+ [cytosol] + L Methionine S oxide [cytosol] + Phosphate [cytosol] | several | - | (k141_14_174 and k141_14_201 and k141_14_202) or (k141_33_15 and k141_33_16 and k141_33_17) | -
METabc: L-methionine transport via ABC system | ATP [cytosol] + H2O [cytosol] + L-Methionine [extracellular space] -> ADP [cytosol] + H+ [cytosol] + L-Methionine [cytosol] + Phosphate [cytosol] | several | - | k141_13_176 or k141_14_201 or k141_14_97 or k141_14_98 or k141_33_15 or (k141_33_15 and k141_33_17) or (k141_14_174 and k141_14_201 and k141_14_202) or (k141_33_15 and k141_33_16 and k141_33_17) | -
MNLpts: Mannitol transport via PEP:Pyr PTS | D-Mannitol [extracellular space] + Phosphoenolpyruvate [cytosol] -> D-Mannitol 1-phosphate [cytosol] + Pyruvate [cytosol] | several | - | k141_9_17 | -
MSO3abc: Methanesulfonate transport via ABC system | ATP [cytosol] + H2O [cytosol] + Methanesulfonate [extracellular space] -> ADP [cytosol] + H+ [cytosol] + Methanesulfonate [cytosol] + Phosphate [cytosol] | several | - | k141_14_264 | -
NAt3_2: Sodium proton antiporter (H:NA is 2) | 2 H+ [extracellular space] + Sodium [cytosol] -> 2 H+ [cytosol] + Sodium [extracellular space] | several | - | k141_30_130 | -
NIabc: Nickel transport via ABC system | ATP [cytosol] + H2O [cytosol] + Nickel [extracellular space] -> ADP [cytosol] + H+ [cytosol] + Nickel [cytosol] + Phosphate [cytosol] | several | 3.6.3.24 | k141_25_19 or k141_33_16 or (k141_14_190 and k141_25_19 and k141_25_53) or (k141_14_191 and k141_14_193 and k141_14_194) | -
OXAt_1 | Oxalate [extracellular space] <-> Oxalate [cytosol] | several | - | - | -
PHEt2r: L phenylalanine reversible transport via proton symport | H+ [extracellular space] + L-Phenylalanine [extracellular space] -> H+ [cytosol] + L-Phenylalanine [cytosol] | several | - | k141_30_103 or (k141_30_96 and k141_5_2) | -
PIabc: Phosphate transport via ABC system | ATP [cytosol] + H2O [cytosol] + Phosphate [extracellular space] -> ADP [cytosol] + H+ [cytosol] + 2 Phosphate [cytosol] | several | 3.6.3.27 | k141_5_18 or k141_5_19 or k141_5_20 or (k141_5_18 and k141_5_19) or (k141_5_18 and k141_5_20) or (k141_5_18 and k141_5_19 and k141_5_20) or (k141_5_18 and k141_5_19 and k141_5_21) or (k141_5_18 and k141_5_19 and k141_5_20 and k141_5_21) | -
PPAP_Et: Propanoyl phosphate transport (transport mechanism unknown - evidence from biolog data) | Propanoyl phosphate [extracellular space] <-> Propanoyl phosphate [cytosol] | several | - | - | -
PPIabc: Diphosphate transport in via ABC system | ATP [cytosol] + H2O [cytosol] + Diphosphate [extracellular space] -> ADP [cytosol] + H+ [cytosol] + Phosphate [cytosol] + Diphosphate [cytosol] | several | - | k141_5_18 | -
PROHISGLUtr: Tripeptide Opp3 transport | ATP [cytosol] + H2O [cytosol] + Proline-histidine-glutamine tripeptide [extracellular space] -> ADP [cytosol] + H+ [cytosol] + Phosphate [cytosol] + Proline-histidine-glutamine tripeptide [cytosol] | several | - | k141_14_190 and k141_25_52 and k141_25_54 | -
PROabc: L-proline transport via ABC system | ATP [cytosol] + H2O [cytosol] + L-Proline [extracellular space] -> ADP [cytosol] + H+ [cytosol] + Phosphate [cytosol] + L-Proline [cytosol] | several | - | k141_13_176 or k141_14_201 or k141_14_97 or k141_14_98 or k141_33_15 or k141_33_73 or (k141_33_15 and k141_33_16) | -
PTRCabc: Putrescine transport via ABC system | ATP [cytosol] + H2O [cytosol] + Putrescine [extracellular space] -> ADP [cytosol] + H+ [cytosol] + Phosphate [cytosol] + Putrescine [cytosol] | several | 3.6.3.31 | k141_14_209 or k141_14_68 or k141_36_3 or k141_5_110 or (k141_14_252 and k141_21_1) | -
AGMPTRCtpp: Agmatine/putrescine antiporter (periplasm) | Agmatine [periplasm] + Putrescine [cytosol] <-> Agmatine [cytosol] + Putrescine [periplasm] | several | - | k141_30_96 | -
RIBFLVt2: Riboflavin transport in via proton symport | H+ [extracellular space] + Riboflavin C17H20N4O6 [extracellular space] -> H+ [cytosol] + Riboflavin C17H20N4O6 [cytosol] | several | - | k141_14_68 and k141_33_51 | -
RMN_Et: L-Rhamnose transport (transport mechanism unknown - evidence from biolog data) | L-Rhamnose [extracellular space] <-> L-Rhamnose [cytosol] | several | - | - | -
RMNabc: L-rhamnose transport (ATP-dependent) | ATP [cytosol] + H2O [cytosol] + L-Rhamnose [extracellular space] -> ADP [cytosol] + H+ [cytosol] + Phosphate [cytosol] + L-Rhamnose [cytosol] | several | - | k141_25_18 and k141_25_21 and k141_25_53 and k141_25_54 | -
SERGLUGLNtr: Tripeptide transport | ATP [cytosol] + H2O [cytosol] + Serine-glutamine-glycine tripeptide [extracellular space] -> ADP [cytosol] + H+ [cytosol] + Phosphate [cytosol] + Serine-glutamine-glycine tripeptide [cytosol] | several | - | k141_14_190 and k141_25_52 and k141_25_54 | -
SERabcpp: L-serine transport via ABC system (periplasm) | ATP [cytosol] + H2O [cytosol] + L-Serine [periplasm] -> ADP [cytosol] + H+ [cytosol] + Phosphate [cytosol] + L-Serine [cytosol] | several | - | k141_14_232 and k141_30_78 and k141_30_79 and k141_30_80 and k141_30_81 | -
SERt2r: L serine reversible transport via proton symport | H+ [extracellular space] + L-Serine [extracellular space] -> H+ [cytosol] + L-Serine [cytosol] | several | - | k141_30_103 or k141_30_96 | -
SKMt2 | H+ [extracellular space] + Shikimate [extracellular space] -> H+ [cytosol] + Shikimate [cytosol] | several | - | k141_30_92 | -
SMIA2abc: Siderophore Mediated Iron Acquisition: Staphyloferrin B transport via ABC | ATP [cytosol] + H2O [cytosol] + Iron bound extracellular staphyloferrin A [extracellular space] -> ADP [cytosol] + Fe2+ [cytosol] + H+ [cytosol] + Phosphate [cytosol] + Staphyloferrin A [cytosol] | several | - | k141_25_71 | -
SMIA1Eabc: Siderophore Mediated Iron Acquisition: Staphyloferrin A export | ATP [cytosol] + H2O [cytosol] + Staphyloferrin A [cytosol] -> ADP [cytosol] + H+ [cytosol] + Phosphate [cytosol] + Staphyloferrin A [extracellular space] | several | - | k141_25_71 | -
SPMDabc: Spermidine transport via ABC system | ATP [cytosol] + H2O [cytosol] + Spermidine [extracellular space] -> ADP [cytosol] + H+ [cytosol] + Phosphate [cytosol] + Spermidine [cytosol] | several | 3.6.3.31 | k141_14_209 or k141_14_68 or k141_36_3 or (k141_14_252 and k141_21_1) | -
SUCRabcpp_syn: Sucrose ABC transporter (periplasm) | ATP [cytosol] + H2O [cytosol] + Sucrose [periplasm] -> ADP [cytosol] + H+ [cytosol] + Phosphate [cytosol] + Sucrose [cytosol] | several | - | k141_32_42 and k141_36_29 and k141_9_4 | -
SUCpts: Sucrose transport via PEP:Pyr PTS | Phosphoenolpyruvate [cytosol] + Sucrose [extracellular space] -> Pyruvate [cytosol] + Sucrose 6-phosphate [cytosol] | several | - | k141_18_21 or k141_9_17 or (k141_18_21 and k141_9_17) | -
SULabc: Sulfate transport via ABC system | ATP [cytosol] + H2O [cytosol] + Sulfate [extracellular space] -> ADP [cytosol] + H+ [cytosol] + Phosphate [cytosol] + Sulfate [cytosol] | several | 3.6.3.25 | k141_23_105 or k141_25_49 or k141_5_110 | -
St: Sulfur diffusion | Sulfur [extracellular space] <-> Sulfur [cytosol] | several | - | none (spontaneous) | -
TARTRt7: Tartrate/succinate antiporter | Succinate [cytosol] + L-tartrate [extracellular space] <-> Succinate [extracellular space] + L-tartrate [cytosol] | several | - | - | -
THMabc: Thiamine transport via ABC system | ATP [cytosol] + H2O [cytosol] + Thiamin [extracellular space] -> ADP [cytosol] + H+ [cytosol] + Phosphate [cytosol] + Thiamin [cytosol] | several | - | k141_33_33 and k141_33_64 | -
THRt2r: L threonine reversible transport via proton symport | H+ [extracellular space] + L-Threonine [extracellular space] -> H+ [cytosol] + L-Threonine [cytosol] | several | - | k141_30_103 | -
TREabc: Trehalose  transport via ABC system | ATP [cytosol] + H2O [cytosol] + Trehalose [extracellular space] -> ADP [cytosol] + H+ [cytosol] + Phosphate [cytosol] + Trehalose [cytosol] | several | - | k141_32_41 or (k141_36_29 and k141_36_50) | -
TREpts: Trehalose transport via PEP:Pyr PTS | Phosphoenolpyruvate [cytosol] + Trehalose [extracellular space] -> Pyruvate [cytosol] + Alpha,alpha'-Trehalose 6-phosphate [cytosol] | several | 2.7.1.69 | k141_9_17 | -
TRPt2r: L tryptophan reversible transport via proton symport | H+ [extracellular space] + L-Tryptophan [extracellular space] -> H+ [cytosol] + L-Tryptophan [cytosol] | several | - | k141_30_103 or k141_30_96 | -
TSULabc: Thiosulfate transport via ABC system | ATP [cytosol] + H2O [cytosol] + Thiosulfate [extracellular space] -> ADP [cytosol] + H+ [cytosol] + Phosphate [cytosol] + Thiosulfate [cytosol] | several | 3.6.3.25 | k141_25_49 | -
TYRt2r: L tyrosine reversible transport via proton symport | H+ [extracellular space] + L-Tyrosine [extracellular space] -> H+ [cytosol] + L-Tyrosine [cytosol] | several | - | k141_30_103 or k141_30_96 | -
URATEt_1: Urate permease | H+ [extracellular space] + Urate [extracellular space] -> H+ [cytosol] + Urate [cytosol] | several | - | k141_13_93 | -
URAt2: Uracil transport in via proton symport | H+ [extracellular space] + Uracil [extracellular space] -> H+ [cytosol] + Uracil [cytosol] | several | - | k141_14_35 | -
VALabc: L-valine transport via ABC system | ATP [cytosol] + H2O [cytosol] + L-Valine [extracellular space] -> ADP [cytosol] + H+ [cytosol] + Phosphate [cytosol] + L-Valine [cytosol] | several | - | k141_13_176 or k141_14_201 or k141_14_97 or k141_14_98 or (k141_14_228 and k141_14_229 and k141_14_230 and k141_14_231 and k141_14_232) | -
VALt2r: L valine reversible transport via proton symport | H+ [extracellular space] + L-Valine [extracellular space] -> H+ [cytosol] + L-Valine [cytosol] | several | - | k141_14_184 or (k141_14_16 and k141_14_17) | -
XANt2: Xanthine transport in via proton symport | H+ [extracellular space] + Xanthine [extracellular space] -> H+ [cytosol] + Xanthine [cytosol] | several | - | k141_13_93 | -
XYL3abc: Xylotriose ABC transport | ATP [cytosol] + H2O [cytosol] + Xylotriose [extracellular space] -> ADP [cytosol] + H+ [cytosol] + Phosphate [cytosol] + Xylotriose [cytosol] | several | - | k141_13_98 | -
XYLANabc: Oligo-xylan ABC transport | ATP [cytosol] + H2O [cytosol] + Xylan (4 backbone units, 1 glcur side chain) [extracellular space] -> ADP [cytosol] + H+ [cytosol] + Phosphate [cytosol] + Xylan (4 backbone units, 1 glcur side chain) [cytosol] | several | - | k141_13_98 or (k141_25_21 and k141_25_53 and k141_25_54) | -
XYLBabc: Xylobiose ABC transport | ATP [cytosol] + H2O [cytosol] + Xylobiose [extracellular space] -> ADP [cytosol] + H+ [cytosol] + Phosphate [cytosol] + Xylobiose [cytosol] | several | - | k141_13_98 | -
XYLabc: D-xylose transport via ABC system | ATP [cytosol] + H2O [cytosol] + D-Xylose [extracellular space] -> ADP [cytosol] + H+ [cytosol] + Phosphate [cytosol] + D-Xylose [cytosol] | several | - | k141_13_98 or (k141_14_85 and k141_30_78) or (k141_25_21 and k141_25_53 and k141_25_54) | -
XYLt2: D-xylose transport in via proton symport | H+ [extracellular space] + D-Xylose [extracellular space] -> H+ [cytosol] + D-Xylose [cytosol] | several | - | k141_32_16 or k141_36_3 | -
r0963: Facilitated diffusion | Folate [extracellular space] -> Folate [cytosol] | several | - | k141_14_68 and k141_33_51 | -
ACTNabc: Acetoin transport via ABC system | R Acetoin [extracellular space] + ATP [cytosol] + H2O [cytosol] -> R Acetoin [cytosol] + ADP [cytosol] + H+ [cytosol] + Phosphate [cytosol] | several | - | k141_14_65 or (k141_14_164 and k141_14_166 and k141_31_11) | -
ACTNabc1: Acetoin efflux  via ABC system | R Acetoin [cytosol] + ATP [cytosol] + H2O [cytosol] -> R Acetoin [extracellular space] + ADP [cytosol] + H+ [cytosol] + Phosphate [cytosol] | several | - | k141_14_164 and k141_14_166 and k141_31_11 | -
CD2t4: Cadminum transport out via antiport | Cadmium [cytosol] + H+ [extracellular space] + Potassium [extracellular space] -> Cadmium [extracellular space] + H+ [cytosol] + Potassium [cytosol] | several | - | k141_23_113 | -
Kt1: Potassium transport via uniport (facilitated diffusion) | Potassium [extracellular space] <-> Potassium [cytosol] | several | - | k141_33_95 | -
NH4t4: Ammonium transport out via K+ antiport | Potassium [cytosol] + Ammonium [extracellular space] -> Potassium [extracellular space] + Ammonium [cytosol] | several | - | k141_30_131 | -
Kabc: Potassium ABC transporter | ATP [cytosol] + H2O [cytosol] + Potassium [extracellular space] -> ADP [cytosol] + H+ [cytosol] + Potassium [cytosol] + Phosphate [cytosol] | several | 3.6.3.10, 3.6.3.12 | k141_30_64 | -
ZN2t4: Zinc transport out via antiport | H+ [extracellular space] + Potassium [extracellular space] + Zinc [cytosol] -> H+ [cytosol] + Potassium [cytosol] + Zinc [extracellular space] | several | - | k141_23_113 | -
ZNabc: Zinc transport via ABC system | ATP [cytosol] + H2O [cytosol] + Zinc [extracellular space] -> ADP [cytosol] + H+ [cytosol] + Phosphate [cytosol] + Zinc [cytosol] | several | 3.6.3.5 | k141_13_158 or k141_13_16 or k141_13_17 or k141_23_105 or k141_30_64 or (k141_13_17 and k141_13_19) or (k141_14_191 and k141_14_193 and k141_14_194) | -
CHLabc: Choline transport via ABC system | ATP [cytosol] + Choline [extracellular space] + H2O [cytosol] -> ADP [cytosol] + Choline [cytosol] + H+ [cytosol] + Phosphate [cytosol] | several | - | k141_25_71 or k141_31_11 or k141_33_73 | -
CHLabc_rev: T00114b | ATP [cytosol] + Choline [cytosol] + H2O [cytosol] -> ADP [cytosol] + Choline [extracellular space] + H+ [cytosol] + Phosphate [cytosol] | several | - | k141_33_73 | -
COBALTt5: Cobalt (Co+2) transport via diffusion (extracellular to cytoplasm) | Co2+ [cytosol] <-> Co2+ [extracellular space] | several | - | k141_13_277 | -
COabc: Cobalt transport via ABC system | ATP [cytosol] + Co2+ [extracellular space] + H2O [cytosol] -> ADP [cytosol] + Co2+ [cytosol] + H+ [cytosol] + Phosphate [cytosol] | several | - | k141_13_143 or k141_14_68 or k141_33_51 or (k141_14_191 and k141_14_193 and k141_14_194) | -
Cuabc: Copper transport via ABC system | ATP [cytosol] + Copper [extracellular space] + H2O [cytosol] -> ADP [cytosol] + Copper [cytosol] + H+ [cytosol] + Phosphate [cytosol] | several | 3.6.3.4 | k141_24_12 | -
Cut1: Copper export via ATPase | ATP [cytosol] + Copper [cytosol] + H2O [cytosol] -> ADP [cytosol] + Copper [extracellular space] + H+ [cytosol] + Phosphate [cytosol] | several | 3.6.3.4 | k141_24_12 | -
MG2abc: Magnesium transport via ABC system | ATP [cytosol] + H2O [cytosol] + Magnesium [extracellular space] -> ADP [cytosol] + H+ [cytosol] + Magnesium [cytosol] + Phosphate [cytosol] | several | 3.6.3.2 | k141_13_277 | -
MGt5: Magnesium transport in/out via permease (no H+) | Magnesium [cytosol] <-> Magnesium [extracellular space] | several | - | k141_13_277 | -
MNabc: Manganese transport via ABC system | ATP [cytosol] + H2O [cytosol] + Manganese [extracellular space] -> ADP [cytosol] + H+ [cytosol] + Manganese [cytosol] + Phosphate [cytosol] | several | 3.6.3.35 | k141_13_249 or k141_23_105 or (k141_13_16 and k141_13_17) or (k141_13_17 and k141_13_19) | -
MNabc_rev: T0034b | ATP [cytosol] + H2O [cytosol] + Manganese [cytosol] -> ADP [cytosol] + H+ [cytosol] + Manganese [extracellular space] + Phosphate [cytosol] | several | 3.6.3.35 | k141_13_16 | -
MNt2: Manganese transport in via proton symport | H+ [extracellular space] + Manganese [extracellular space] -> H+ [cytosol] + Manganese [cytosol] | several | - | k141_11_7 | -
Mn2t | 2 H+ [extracellular space] + Manganese [cytosol] -> 2 H+ [cytosol] + Manganese [extracellular space] | several | - | k141_11_7 | -
MOBDabc: Molybdate transport via ABC system | ATP [cytosol] + H2O [cytosol] + Molybdate [extracellular space] -> ADP [cytosol] + H+ [cytosol] + Molybdate [cytosol] + Phosphate [cytosol] | several | 3.6.3.29 | k141_14_252 and k141_5_63 | -
MOBDabc_rev: T06232b | ATP [cytosol] + H2O [cytosol] + Molybdate [cytosol] -> ADP [cytosol] + H+ [cytosol] + Molybdate [extracellular space] + Phosphate [cytosol] | several | 3.6.3.29 | k141_14_252 and k141_5_63 | -
RIBabc: D-ribose transport via ABC system | ATP [cytosol] + H2O [cytosol] + D-Ribose [extracellular space] -> ADP [cytosol] + H+ [cytosol] + Phosphate [cytosol] + D-Ribose [cytosol] | several | 3.6.3.17 | (k141_14_83 and k141_14_85) or (k141_14_84 and k141_14_85) or (k141_36_29 and k141_36_50) or (k141_36_36 and k141_36_4) or (k141_14_83 and k141_14_85 and k141_14_86) or (k141_14_84 and k141_14_85 and k141_14_86) or (k141_36_29 and k141_36_4 and k141_9_3) | -
RIBabc1: D ribose transport out via ABC system | ATP [cytosol] + H2O [cytosol] + D-Ribose [cytosol] -> ADP [cytosol] + H+ [cytosol] + Phosphate [cytosol] + D-Ribose [extracellular space] | several | - | k141_14_83 and k141_14_85 and k141_14_86 | -